One subsystem of 1563.0 (lanl/friendlyNets), a genome-scale metabolic model of Desulfosporosinus orientis: 5 reactions and 3 genes.
The model file names no subsystems; reactions are grouped by the subsystem or pathway that their identifiers have in BiGG, VMH, KEGG or MetaCyc, so a group may be only a fragment of its pathway.

- 5-Hydroxykynurenamine + CO2 <=> 5-Hydroxykynurenine + H+ in the cytosol. 5-Hydroxykynurenamine decarboxy-lyase (EC 4.1.1.28), encoded by AET70169.1.
- L-Tryptophan + H+ => Tryptamine + CO2 in the cytosol. L-Tryptophan decarboxy-lyase (EC 4.1.1.105, 4.1.1.28), encoded by AET70169.1.
- H2O + L-Tryptophan => NH3 + Pyruvate + indol in the cytosol. L-tryptophan indole-lyase (deaminating; pyruvate-forming) (EC 4.1.99.1), encoded by AET69835.1 or AET68098.1.
- 5-Hydroxy-L-tryptophan + H+ => Serotonin + CO2 in the cytosol. 5-Hydroxy-L-tryptophan decarboxy-lyase (EC 4.1.1.28), encoded by AET70169.1.
- 2-Amino-3-carboxymuconate semialdehyde => H2O + Quinolinate in the cytosol. rxn02989, no gene assigned.

Genes: AET70169.1, AET69835.1, AET68098.1

Subsystem: Tryptophan metabolism